One subsystem of AGORA2 Streptococcus mutans TCI 268, a genome-scale metabolic model of Streptococcus mutans TCI 268, version 2.01: 4 reactions and 5 genes.

- NAD+ + All-trans-Retinol <=> H+ + NADH + All-trans-Retinal in the cytosol. Retinol Dehydrogenase (All-Trans) (EC 1.1.1.1, 1.1.1.105), encoded by KC3_RS0108070 or KC3_RS0100605. Rhea 21287; KEGG R02124; MetaNetX MNXR103439.
- All-trans-Retinol <=> 11-cis-retinol in the cytosol. Retinol Isomerase (11-Cis) (EC 5.2.1.7), encoded by tpiA. MetaNetX MNXR104002.
- Palmitoyl-CoA (n-C16:0CoA) + 11-cis-retinol <=> 11-Cis-Retinyl-Palmitate + CoA in the cytosol. Long-Chain-Alcohol O-Fatty-Acyltransferase (EC 2.3.1.75, 2.3.1.76, 2.3.1.135), encoded by KC3_RS0104530 or WP_002265025.1. KEGG R08381.
- Acyl coenzyme A + All-trans-Retinol <=> Retinyl Ester + CoA + H+ in the cytosol. Acyl-CoA:retinol O-acyltransferase, encoded by KC3_RS0104530 or WP_002265025.1.

Genes: KC3_RS0104530, WP_002265025.1, KC3_RS0108070, KC3_RS0100605, tpiA

Subsystem: Vitamin A metabolism